Cardiolipin Biosynthesis CL(22:5(4Z,7Z,10Z,13Z,16Z)/22:6(4Z,7Z,10Z,13Z,16Z,19Z)/14:0/16:0) (SMP0344296)

Organism: Mus musculus
Category: Metabolite Pathway / Metabolic

Description:
Cardiolipin (CL) is an important component of the inner mitochondrial membrane where it constitutes about 20% of the total lipid composition. It is essential for the optimal function of numerous enzymes that are involved in mitochondrial energy metabolism (Wikipedia). Cardiolipin biosynthesis occurs mainly in the mitochondria, but there also exists an alternative synthesis route for CDP-diacylglycerol that takes place in the endoplasmic reticulum. This second route may supplement this pathway. All membrane-localized enzymes are coloured dark green in the image. First, dihydroxyacetone phosphate (or glycerone phosphate) from glycolysis is used by the cytosolic enzyme glycerol-3-phosphate dehydrogenase [NAD(+)] to synthesize sn-glycerol 3-phosphate. Second, the mitochondrial outer membrane enzyme glycerol-3-phosphate acyltransferase esterifies an acyl-group to the sn-1 position of sn-glycerol 3-phosphate to form 1-acyl-sn-glycerol 3-phosphate (lysophosphatidic acid or LPA). Third, the enzyme 1-acyl-sn-glycerol-3-phosphate acyltransferase converts LPA into phosphatidic acid (PA or 1,2-diacyl-sn-glycerol 3-phosphate) by esterifying an acyl-group to the sn-2 position of the glycerol backbone. PA is then transferred to the inner mitochondrial membrane to continue cardiolipin synthesis. Fourth, magnesium-dependent phosphatidate cytidylyltransferase catalyzes the conversion of PA into CDP-diacylglycerol. Fifth, CDP-diacylglycerol--glycerol-3-phosphate 3-phosphatidyltransferase synthesizes phosphatidylglycerophosphate (PGP). Sixth, phosphatidylglycerophosphatase and protein-tyrosine phosphatase dephosphorylates PGP to form phosphatidylglycerol (PG). Last, cardiolipin synthase catalyzes the synthesis of cardiolipin by transferring a phosphatidyl group from a second CDP-diacylglycerol to PG. It requires a divalent metal cation cofactor.

References:
PMID 3027100, PMID 3755721, PMID 3015943, PMID 1721057, PMID 16682971, PMID 16141072